A KEGG organism pathway
Organism: Brucella melitensis ATCC 23457 (Prokaryotes > Bacteria > Alphaproteobacteria > Brucella)
Projected from a reference pathway through KEGG orthologs, so not all of it need apply to this organism.

## Reactions
- Acetyl phosphate <=> Acetate. ATP + Acetate <=> ADP + Acetyl phosphate (R00315, EC 2.7.2.1). Catalysed by acetate kinase: ackA (BMEA_B0367).
- L-Glutamate => 2-Oxoglutarate. L-Glutamate + NAD+ + H2O <=> 2-Oxoglutarate + Ammonia + NADH + H+ (R00243, EC 1.4.1.2). Catalysed by glutamate dehydrogenase: BMEA_A1869.

The pathway described above: Taurine and hypotaurine metabolism - Brucella melitensis ATCC 23457
KEGG pathway bmi00430
Class: Metabolism > Metabolism of other amino acids
